model_pulcherrima_curado_C4a_todas (saranicolesousa/S4WC): Sphingolipid metabolism
Organism: an organism or community that the file does not name
22 reactions and 9 genes.
The model file names no subsystems; reactions are grouped by the subsystem or pathway that their identifiers have in BiGG, VMH, KEGG or MetaCyc, so a group may be only a fragment of its pathway.

1. acyl-CoA:sphingosine N-acyltransferase (2.3.1.24) (UF00975_C)
   tetracosanoyl-CoA + sphingosine(1+) → coenzyme A(4-) + ceramide C (C24) + H+  (cytosol)
   Genes: QBM88529.1

2. dihydroceramide.ferrocytochrome b5:oxygen oxidoreductase (4.5-dehydrogenating) (1.14.19.17) (UF00441_C)
   ceramide C (C24) + 2 H+ + 2 ferrocytochrome b5 + 2 dioxygen → ceramide D (C24) + H2O + 2 ferricytochrome b5  (cytosol)
   Genes: QBM85556.1

3. acyl-CoA:sphingosine N-acyltransferase (2.3.1.24) (UF00976_C)
   hexacosanoyl-CoA + sphingosine(1+) → coenzyme A(4-) + ceramide C (C26) + H+  (cytosol)
   Genes: QBM88529.1

4. dihydroceramide.ferrocytochrome b5:oxygen oxidoreductase (4.5-dehydrogenating) (1.14.19.17) (UF00442_C)
   ceramide C (C26) + 2 H+ + 2 ferrocytochrome b5 + 2 dioxygen → ceramide D (C26) + H2O + 2 ferricytochrome b5  (cytosol)
   Genes: QBM85556.1

5. Palmitoyl-CoA:L-serine C-palmitoyltransferase (decarboxylating) (2.3.1.50) (UF01035_C)
   H+ + palmitoyl-CoA(4-) + L-serine zwitterion → 3-dehydrosphinganinium(1+) + CO2 + coenzyme A(4-)  (cytosol)
   Genes: QBM89684.1

6. Sphinganine:NADP+ 3-oxidoreductase (1.1.1.102) (UF00044_C)
   3-dehydrosphinganinium(1+) + H+ + NADPH(4-) → NADP(3-) + sphinganine(1+)  (cytosol)
   Genes: QBM86305.1 or QBM85731.1 or QBM88207.1

7. sphinganine,ferrocytochrome b5:oxygen oxidoreductase (C4-hydroxylating)(1.14.18.5) (UF00425_C)
   2 H+ + 2 ferrocytochrome b5 + dioxygen + sphinganine(1+) → H2O + 2 ferricytochrome b5 + phytosphingosine(1+)  (cytosol)
   Genes: QBM85556.1

8. acyl-CoA:sphingosine N-acyltransferase (2.3.1.24|2.3.1.291) (UF00979_C)
   phytosphingosine(1+) + tetracosanoyl-CoA → ceramide B (C24) + coenzyme A(4-) + H+  (cytosol)
   Genes: QBM88529.1

9. dihydroceramide.ferrocytochrome b5:oxygen oxidoreductase (4.5-dehydrogenating) (1.14.19.17) (UF00443_C)
   ceramide B (C24) + 2 H+ + 2 ferrocytochrome b5 + dioxygen → ceramide C (C24) + 3 H2O + 2 ferricytochrome b5  (cytosol)
   Genes: QBM85556.1

10. acyl-CoA:sphingosine N-acyltransferase (2.3.1.24|2.3.1.291) (UF00980_C)
   hexacosanoyl-CoA + phytosphingosine(1+) → ceramide B (C26) + coenzyme A(4-) + H+  (cytosol)
   Genes: QBM88529.1

11. dihydroceramide.ferrocytochrome b5:oxygen oxidoreductase (4.5-dehydrogenating) (1.14.19.17) (UF00444_C)
   ceramide B (C26) + 2 H+ + 2 ferrocytochrome b5 + dioxygen → ceramide C (C26) + 3 H2O + 2 ferricytochrome b5  (cytosol)
   Genes: QBM85556.1

12. acyl-CoA:sphingosine N-acyltransferase (2.3.1.24) (UF00977_C)
   hexacosanoyl-CoA + sphinganine(1+) → ceramide A (C26) + coenzyme A(4-) + H+  (cytosol)
   Genes: QBM88529.1

13. dihydroceramide.ferrocytochrome b5:oxygen oxidoreductase (4.5-dehydrogenating) (1.14.19.17) (UF00438_C)
   ceramide A (C26) + 2 ferrocytochrome c + dioxygen + 2 H+ → ceramide C (C26) + 2 ferricytochrome c + 2 H2O  (cytosol)
   Genes: QBM85556.1

14. dihydroceramide.ferrocytochrome b5:oxygen oxidoreductase (4.5-dehydrogenating) (1.14.19.17) (UF00440_C)
   ceramide A (C26) + 2 H+ + 2 ferrocytochrome b5 + dioxygen → ceramide B (C26) + H2O + 2 ferricytochrome b5  (cytosol)
   Genes: QBM85556.1

15. acyl-CoA:sphingosine N-acyltransferase (2.3.1.24|2.3.1.291) (UF00978_C)
   sphinganine(1+) + tetracosanoyl-CoA → ceramide A (C24) + coenzyme A(4-) + H+  (cytosol)
   Genes: QBM88529.1

16. dihydroceramide.ferrocytochrome b5:oxygen oxidoreductase (4.5-dehydrogenating) (1.14.19.17) (UF00437_C)
   ceramide A (C24) + 2 ferrocytochrome c + dioxygen + 2 H+ → ceramide C (C24) + 2 ferricytochrome c + 2 H2O  (cytosol)
   Genes: QBM85556.1

17. dihydroceramide.ferrocytochrome b5:oxygen oxidoreductase (4.5-dehydrogenating) (1.14.19.17) (UF00439_C)
   ceramide A (C24) + 2 H+ + 2 ferrocytochrome b5 + dioxygen → ceramide B (C24) + H2O + 2 ferricytochrome b5  (cytosol)
   Genes: QBM85556.1

18. ATP:sphinganine 1-phosphotransferase (2.7.1.91) (UF01401_C)
   ATP(4-) + sphinganine(1+) → ADP(3-) + H+ + sphinganine 1-phosphate  (cytosol)
   Genes: QBM88774.1

19. 3-sn-phosphatidate phosphohydrolase (3.1.3.4) (UF01636_C)
   H2O + sphinganine 1-phosphate → phosphate + sphinganine(1+)  (cytosol)
   Genes: QBM87491.1

20. ATP:sphingosine 1-phosphotransferase (2.7.1.91) (UF01402_C)
   ATP(4-) + sphingosine(1+) → ADP(3-) + H+ + sphingosine 1-phosphate(1-)  (cytosol)
   Genes: QBM88774.1

21. Sphingomyelin cholinephosphohydrolase (3.1.4.12) (UF01696_C)
   sphingomyelin 26 + H2O → ceramide C (C26) + choline phosphate(1-)  (cytosol)
   Genes: QBM90637.1

22. Sphingomyelin cholinephosphohydrolase (3.1.4.12) (UF01697_C)
   sphingomyelin 24 + H2O → ceramide C (C24) + choline phosphate(1-)  (cytosol)
   Genes: QBM90637.1